iNF517 (SBRG/bigg_models_data): Nucleotide Salvage Pathways
Organism: Lactococcus cremoris subsp. cremoris MG1363
27 reactions and 9 genes.

reaction | equation | compartment | EC | gene rule | PMID
DADA: Deoxyadenosine deaminase | Deoxyadenosine + H2O + H => Deoxyinosine + Ammonium | cytoplasm | 3.5.4.4 | llmg_0299 | -
PUNP6: purine nucleoside phosphorylase Deoxyinosine | Deoxyinosine + Phosphate <=> 2 Deoxy D ribose 1 phosphate + Hypoxanthine | cytoplasm | 2.4.2.1, 2.4.2.4 | llmg_1599 | -
DURIPP: purine nucleoside phosphatase deoxyuridine | Deoxyuridine + Phosphate <=> 2 Deoxy D ribose 1 phosphate + Uracil | cytoplasm | 2.4.2.1, 2.4.2.2, 2.4.2.3 | llmg_1720 | -
PUNP2: purine nucleoside phosphorylase Deoxyadenosine | Deoxyadenosine + Phosphate <=> 2 Deoxy D ribose 1 phosphate + Adenine | cytoplasm | 2.4.2.1 | llmg_1599 | -
PUNP4: purine nucleoside phosphorylase Deoxyguanosine | Deoxyguanosine + Phosphate <=> 2 Deoxy D ribose 1 phosphate + Guanine | cytoplasm | 2.4.2.1, 2.4.2.4 | llmg_1599 | -
PUNP3: purine nucleoside phosphorylase Guanosine | Guanosine + Phosphate <=> Guanine + alpha D Ribose 1 phosphate | cytoplasm | 2.4.2.1, 2.4.2.15 | llmg_1599 | -
PUNP1: purine nucleoside phosphorylase Adenosine | Adenosine + Phosphate <=> Adenine + alpha D Ribose 1 phosphate | cytoplasm | 2.4.2.1 | llmg_1599 | -
PUNP5: purine nucleoside phosphorylase Inosine | Inosine + Phosphate <=> Hypoxanthine + alpha D Ribose 1 phosphate | cytoplasm | 2.4.2.1, 2.4.2.15 | llmg_1599 | -
PUNP7: purine nucleoside phosphorylase Xanthosine | Phosphate + Xanthosine <=> alpha D Ribose 1 phosphate + Xanthine | cytoplasm | 2.4.2.-, 2.4.2.1 | llmg_1599 | -
DURIK1: deoxyuridine kinase ATPDeoxyuridine | ATP + Deoxyuridine => ADP + dUMP + H | cytoplasm | 2.7.1.145, 2.7.1.21 | llmg_0555 | -
NDPK1: nucleoside diphosphate kinase ATPGDP | ATP + GDP <=> ADP + GTP | cytoplasm | 2.7.4.6 | llmg_1119 | -
NDPK2: nucleoside diphosphate kinase ATPUDP | ATP + UDP <=> ADP + UTP | cytoplasm | 2.7.4.6 | - | -
RNTR4: ribonucleoside triphosphate reductase UTP | Reduced_thioredoxin + UTP => dUTP + H2O + Oxidized_thioredoxin | cytoplasm | 1.17.4.2 | llmg_1542 or llmg_0281 | -
NDPK6: nucleoside diphosphate kinase ATPdUDP | ATP + dUDP <=> ADP + dUTP | cytoplasm | 2.7.4.6 | - | -
NDPK3: nucleoside diphosphate kinase ATPCDP | ATP + CDP <=> ADP + CTP | cytoplasm | 2.7.4.6 | llmg_1119 | -
RNTR3: ribonucleoside triphosphate reductase CTP | CTP + Reduced_thioredoxin => dCTP + H2O + Oxidized_thioredoxin | cytoplasm | 1.17.4.2 | llmg_1542 or llmg_0281 | -
NDPK7: nucleoside diphosphate kinase ATPdCDP | ATP + dCDP <=> ADP + dCTP | cytoplasm | 2.7.4.6 | - | -
NDPK4: nucleoside diphosphate kinase ATPdTDP | ATP + dTDP <=> ADP + dTTP | cytoplasm | 2.7.4.6 | - | -
RNDR1: ribonucleoside diphosphate reductase ADP | ADP + Reduced_thioredoxin => dADP + H2O + Oxidized_thioredoxin | cytoplasm | 1.17.4.1 | llmg_1543 and llmg_1544 | -
NDPK8: nucleoside diphosphate kinase ATPdADP | ATP + dADP <=> ADP + dATP | cytoplasm | 2.7.4.6 | - | -
RNDR2: ribonucleoside diphosphate reductase GDP | GDP + Reduced_thioredoxin => dGDP + H2O + Oxidized_thioredoxin | cytoplasm | 1.17.4.1 | llmg_1543 and llmg_1544 | -
NDPK5: nucleoside diphosphate kinase ATPdGDP | ATP + dGDP <=> ADP + dGTP | cytoplasm | 2.7.4.6 | - | -
RNDR3: ribonucleoside diphosphate reductase CDP | CDP + Reduced_thioredoxin => dCDP + H2O + Oxidized_thioredoxin | cytoplasm | 1.17.4.1 | llmg_1543 and llmg_1544 | -
RNDR4: ribonucleoside diphosphate reductase UDP | Reduced_thioredoxin + UDP => dUDP + H2O + Oxidized_thioredoxin | cytoplasm | 1.17.4.1 | llmg_1543 and llmg_1544 | -
RNTR1: ribonucleoside triphosphate reductase ATP | ATP + Reduced_thioredoxin => dATP + H2O + Oxidized_thioredoxin | cytoplasm | 1.17.4.2 | llmg_1542 or llmg_0281 | -
RNTR2: ribonucleoside triphosphate reductase GTP | GTP + Reduced_thioredoxin => dGTP + H2O + Oxidized_thioredoxin | cytoplasm | 1.17.4.2 | llmg_1542 or llmg_0281 | -
TMDK1: thymidine kinase ATPthymidine | ATP + Thymidine => ADP + dTMP + H | cytoplasm | 2.7.1.145, 2.7.1.21 | llmg_0555 | -

Genes: llmg_0299, llmg_0555, llmg_1720, llmg_1119, llmg_1599, llmg_1543, llmg_1544, llmg_1542, llmg_0281